# Phenylalanine metabolism - Dehalococcoides mccartyi CG4
KEGG pathway dmy00360
Organism: Dehalococcoides mccartyi CG4 (Prokaryotes > Bacteria > Chloroflexota > Dehalococcoides)
Projected from a reference pathway through KEGG orthologs, so not all of it need apply to this organism.
Class: Metabolism > Amino acid metabolism

## Reactions
Phenylacetic acid => Phenylacetyl-CoA. ATP + Phenylacetic acid + CoA <=> AMP + Diphosphate + Phenylacetyl-CoA (R02539, EC 6.2.1.30). Catalysed by phenylacetate-CoA ligase: X793_04800.
Phenylacetyl-CoA => Phenylacetic acid. Phenylacetyl-CoA + H2O <=> Phenylacetic acid + CoA (R09840, EC 3.1.2.-). Catalysed by acyl-CoA thioesterase: X793_04410.
Phenylpyruvate <=> L-Phenylalanine. L-Phenylalanine + 2-Oxoglutarate <=> Phenylpyruvate + L-Glutamate (R00694, EC 2.6.1.9). Catalysed by histidinol-phosphate aminotransferase: X793_02920, X793_04095.
